Pantothenate and CoA biosynthesis in Polynucleobacter necessarius STIR1
Subsystem of KBase model GCF_000019745.1, a genome-scale metabolic model of Polynucleobacter necessarius STIR1. It holds 11 reactions and 8 genes.
The model file names no subsystems; reactions are grouped by the subsystem or pathway that their identifiers have in BiGG, VMH, KEGG or MetaCyc, so a group may be only a fragment of its pathway.

reaction | equation | compartment | EC | gene rule | PMID
CoA:apo-[acyl-carrier-protein] pantetheinephosphotransferase | CoA + apo-ACP <-> Adenosine 3-5-bisphosphate + ACP | cytosol | 2.7.8.-, 2.7.8.7 | PNEC_RS02045 | -
ATP:pantothenate 4'-phosphotransferase | ATP + PAN <-> ADP + H+ + 4-phosphopantothenate | cytosol | 2.7.1.33 | PNEC_RS07880 | -
(R)-4'-Phosphopantothenate:L-cysteine ligase | CTP + L-Cysteine + 4-phosphopantothenate -> PPi + CMP + 2 H+ + (R)-4'-Phosphopantothenoyl-L-cysteine | cytosol | 6.3.2.5 | PNEC_RS06815 | -
N-[(R)-4'-Phosphopantothenoyl]-L-cysteine carboxy-lyase | H+ + (R)-4'-Phosphopantothenoyl-L-cysteine -> CO2 + Phosphopantetheine | cytosol | 4.1.1.36 | PNEC_RS06815 | -
ATP:pantetheine-4'-phosphate adenylyltransferase | ATP + Phosphopantetheine <-> PPi + Dephospho-CoA | cytosol | 2.7.7.3 | PNEC_RS07655 | -
ATP:dephospho-CoA 3'-phosphotransferase | ATP + Dephospho-CoA -> ADP + CoA + H+ | cytosol | 2.7.1.24 | PNEC_RS01025 | -
(R)-4'-Phosphopantothenate:L-cysteine ligase | ATP + L-Cysteine + 4-phosphopantothenate -> PPi + AMP + 2 H+ + (R)-4'-Phosphopantothenoyl-L-cysteine | cytosol | 6.3.2.5, 6.3.2.51 | PNEC_RS06815 | -
(R)-Pantoate:NADP+ 2-oxidoreductase | NADP + Pantoate <-> NADPH + H+ + 2-Dehydropantoate | cytosol | 1.1.1.169 | PNEC_RS03830 | -
5,10-Methylenetetrahydrofolate:3-methyl-2-oxobutanoate hydroxymethyltransferase | H2O + 3-Methyl-2-oxobutanoate + 5-10-Methylenetetrahydrofolate <-> Tetrahydrofolate + 2-Dehydropantoate | cytosol | 2.1.2.11 | PNEC_RS06925 | -
2,3-Dihydroxy-3-methylbutanoate:NADP+ oxidoreductase (isomerizing) | NADPH + H+ + ALCTT <-> NADP + 2,3-Dihydroxy-isovalerate | cytosol | 1.1.1.86 | PNEC_RS03830 | -
2,3-Dihydroxy-3-methylbutanoate hydro-lyase | 2,3-Dihydroxy-isovalerate -> H2O + 3-Methyl-2-oxobutanoate | cytosol | 4.2.1.9 | PNEC_RS05525 | -

Genes: PNEC_RS06815, PNEC_RS05525, PNEC_RS01025, PNEC_RS07655, PNEC_RS02045, PNEC_RS07880, PNEC_RS03830, PNEC_RS06925